Styrene degradation - Paenibacillus polymyxa M1
KEGG pathway ppo00643
Organism: Paenibacillus polymyxa M1 (Prokaryotes > Bacteria > Bacilli > Paenibacillus)
Derived from the reference map by orthology, which does not show that the pathway is active here.
Class: Metabolism > Xenobiotics biodegradation and metabolism

Reactions
* Acrylamide => Acrylic acid. Acrylic acid + Ammonia <=> Acrylamide + H2O (R05551, EC 3.5.1.4). Catalysed by amidase: gatA1 (PPM_1488), gat (PPM_2340).
* 3-Vinylcatechol => 2-Hydroxy-6-oxoocta-2,4,7-trienoate. 3-Vinylcatechol + Oxygen <=> 2-Hydroxy-6-oxoocta-2,4,7-trienoate (R05404, EC 1.13.11.2). Catalysed by catechol 2,3-dioxygenase: yfiE (PPM_2510).
* 2-Phenylacetamide => Phenylacetic acid. 2-Phenylacetamide + H2O <=> Phenylacetic acid + Ammonia (R02540, EC 3.5.1.4). Catalysed by amidase: gatA1, gat.
